One subsystem of Lactobacillus sakei strain MFPB16A1401 (Tjmoutinho/Lactobacillus), a genome-scale metabolic model of Latilactobacillus sakei: 3 reactions and 4 genes.
The model file names no subsystems; reactions are grouped by the subsystem or pathway that their identifiers have in BiGG, VMH, KEGG or MetaCyc, so a group may be only a fragment of its pathway.

1. ATP:D-fructose-6-phosphate 1-phosphotransferase, EC 2.7.1.11
   ATP + D-fructose-6-phosphate <=> ADP + H+ + D-fructose-1,6-bisphosphate  (cytosol)
   Genes: 1599__SBML_DOTFSBML_DOT__peg_._1117 or 1599__SBML_DOTFSBML_DOT__peg_._1891

2. D-Fructose-1,6-bisphosphate 1-phosphohydrolase, EC 3.1.3.11
   H2O + D-fructose-1,6-bisphosphate => Phosphate + D-fructose-6-phosphate  (cytosol)
   Genes: 1599__SBML_DOTFSBML_DOT__peg_._1866

3. D-fructose-1,6-bisphosphate D-glyceraldehyde-3-phosphate-lyase (glycerone-phosphate-forming), EC 4.1.2.13
   D-fructose-1,6-bisphosphate <=> Glycerone-phosphate + Glyceraldehyde3-phosphate  (cytosol)
   Genes: 1599__SBML_DOTFSBML_DOT__peg_._1601

Subsystem: Methane metabolism